model_updatedBiggDatabase (BioSystemsUM/bit-analysis): Reactions with no subsystem (part 6 of 8)
Organism: an organism or community that the file does not name
1121 reactions and 343 genes.

- 2oxosucc h 2-Oxosuccinamate + h2o h H2O H2O => nh4 h Ammonium + oaa h Oxaloacetate in the chloroplast. h2o h+2oxosucc h→nh4 h+oaa h, encoded by WP_004088445.
- h h H+ + 2me4p h 2-C-methyl-D-erythritol 4-phosphate + ctp h CTP C9H12N3O14P3 => 4c2me h 4-(cytidine 5'-diphospho)-2-C-methyl-D-erythritol + ppi h Diphosphate in the chloroplast. 2me4p h+ctp h+h h→4c2me h+ppi h, encoded by WP_004090563.
- acACP h Acetyl-ACP + malACP h Malonyl-[acyl-carrier protein] + h h H+ => actACP h Acetoacetyl-ACP + co2 h CO2 CO2 + ACP h Acyl carrier protein in the chloroplast. acACP h+h h+malACP h→ACP h+actACP h+co2 h, encoded by WP_011098136.
- ACP h Acyl carrier protein + accoa h Acetyl-CoA <=> acACP h Acetyl-ACP + coa h Coenzyme A in the chloroplast. accoa h+ACP h⇌acACP h+coa h (EC 2.3.1.180, 2.3.1.179, 2.3.1.86, 2.3.1.85, 2.3.1.41, 2.3.1.38), encoded by WP_014607396.
- malcoa h Malonyl CoA C24H33N7O19P3S + ACP h Acyl carrier protein <=> malACP h Malonyl-[acyl-carrier protein] + coa h Coenzyme A in the chloroplast. ACP h+malcoa h⇌coa h+malACP h (EC 2.3.1.86, 2.3.1.85, 2.3.1.39), encoded by WP_014607396.
- butACP h Butyryl-ACP (n-C4:0ACP) + malACP h Malonyl-[acyl-carrier protein] + h h H+ => co2 h CO2 CO2 + ACP h Acyl carrier protein + 3ohexACP h 3-Oxohexanoyl-[acyl-carrier protein] in the chloroplast. butACP h+h h+malACP h→3ohexACP h+ACP h+co2 h, encoded by WP_011098136.
- h h H+ + nadph h Nicotinamide adenine dinucleotide phosphate - reduced + 3ohexACP h 3-Oxohexanoyl-[acyl-carrier protein] <=> 3hhexACP h (R)-3-Hydroxyhexanoyl-[acyl-carrier protein] + nadp h Nicotinamide adenine dinucleotide phosphate in the chloroplast. 3ohexACP h+h h+nadph h⇌3hhexACP h+nadp h (EC 1.1.1.100, 2.3.1.86, 2.3.1.85), encoded by WP_012382419 or WP_004083473 or WP_004089628 or WP_004089106 or WP_004085289.
- actACP h Acetoacetyl-ACP + h h H+ + nadph h Nicotinamide adenine dinucleotide phosphate - reduced <=> nadp h Nicotinamide adenine dinucleotide phosphate + 3hbutACP h (R)-3-Hydroxybutanoyl-[acyl-carrier protein] in the chloroplast. actACP h+h h+nadph h⇌3hbutACP h+nadp h (EC 1.1.1.100, 2.3.1.86, 2.3.1.85), encoded by WP_012382419 or WP_004083473 or WP_004089628 or WP_004089106 or WP_004085289.
- nadp h Nicotinamide adenine dinucleotide phosphate + photon h Light + dvpchlda h Divinylprotochlorophyllide a => cholphyc2 h Chlorophyll c2 + h h H+ + nadph h Nicotinamide adenine dinucleotide phosphate - reduced in the chloroplast. dvpchlda h+nadp h+photon h→h h+nadph h+cholphyc2 h, no gene assigned.
- cpppg3 h Coproporphyrinogen III + 2 h h H+ + 2 o2 h O2 O2 => 2 h2o2 h Hydrogen peroxide + 2 co2 h CO2 CO2 + pppg9 h Protoporphyrinogen IX in the chloroplast. cpppg3 h+2.0h h+2.0o2 h→2.0co2 h+2.0h2o2 h+pppg9 h (EC 1.3.3.3), encoded by WP_011097474.
- h h H+ + nadph h Nicotinamide adenine dinucleotide phosphate - reduced + neoxan h Neoxanthin + o2 h O2 O2 + accoa h Acetyl-CoA => nadp h Nicotinamide adenine dinucleotide phosphate + coa h Coenzyme A + fxanth h Fucoxanthin + h2o h H2O H2O in the chloroplast. accoa h+h h+nadph h+o2 h+neoxan h→coa h+h2o h+nadp h+fxanth h, no gene assigned.
- h h H+ + nadph h Nicotinamide adenine dinucleotide phosphate - reduced + 3omrsACP h 3-Oxotetradecanoyl-[acyl-carrier protein] <=> nadp h Nicotinamide adenine dinucleotide phosphate + 3hmrsACP h (R)-3-Hydroxytetradecanoyl-[acyl-carrier protein] in the chloroplast. 3omrsACP h+h h+nadph h⇌3hmrsACP h+nadp h (EC 1.1.1.100, 2.3.1.86, 2.3.1.85), encoded by WP_012382419 or WP_004083473 or WP_004089628 or WP_004089106 or WP_004085289.
- 3odecACP h 3-Oxodecanoyl-[acyl-carrier protein] + h h H+ + nadph h Nicotinamide adenine dinucleotide phosphate - reduced <=> nadp h Nicotinamide adenine dinucleotide phosphate + 3hdecACP h (R)-3-Hydroxydecanoyl-[acyl-carrier protein] in the chloroplast. 3odecACP h+h h+nadph h⇌3hdecACP h+nadp h (EC 1.1.1.100, 2.3.1.86, 2.3.1.85), encoded by WP_012382419 or WP_004083473 or WP_004089628 or WP_004089106 or WP_004085289.
- h h H+ + nadph h Nicotinamide adenine dinucleotide phosphate - reduced + 3oddecACP h 3-Oxododecanoyl-[acyl-carrier protein] <=> nadp h Nicotinamide adenine dinucleotide phosphate + 3hddecACP h (R)-3-Hydroxydodecanoyl-[acyl-carrier protein] in the chloroplast. 3oddecACP h+h h+nadph h⇌3hddecACP h+nadp h (EC 1.1.1.100, 2.3.1.86, 2.3.1.85), encoded by WP_012382419 or WP_004083473 or WP_004089628 or WP_004089106 or WP_004085289.
- h h H+ + nadph h Nicotinamide adenine dinucleotide phosphate - reduced + gthox h Oxidized glutathione <=> nadp h Nicotinamide adenine dinucleotide phosphate + 2 gthrd h Reduced glutathione in the chloroplast. gthox h+h h+nadph h⇌2.0gthrd h+nadp h (EC 1.8.1.7), encoded by WP_004087874.
- h h H+ + nadph h Nicotinamide adenine dinucleotide phosphate - reduced + 3opalmACP h 3-Oxohexadecanoyl-[acyl-carrier protein] <=> nadp h Nicotinamide adenine dinucleotide phosphate + 3hpalmACP h R-3-hydroxypalmitoyl-[acyl-carrier protein] in the chloroplast. 3opalmACP h+h h+nadph h⇌3hpalmACP h+nadp h (EC 1.1.1.100, 2.3.1.86, 2.3.1.85), encoded by WP_012382419 or WP_004083473 or WP_004089628 or WP_004089106 or WP_004085289.
- h h H+ + nadph h Nicotinamide adenine dinucleotide phosphate - reduced + 3ooctACP h 3-Oxooctanoyl-[acyl-carrier protein] <=> nadp h Nicotinamide adenine dinucleotide phosphate + 3hoctACP h (R)-3-Hydroxyoctanoyl-[acyl-carrier protein] in the chloroplast. 3ooctACP h+h h+nadph h⇌3hoctACP h+nadp h (EC 1.1.1.100, 2.3.1.86, 2.3.1.85), encoded by WP_012382419 or WP_004083473 or WP_004089628 or WP_004089106 or WP_004085289.
- nadp h Nicotinamide adenine dinucleotide phosphate + photon h Light + pchlda h Protochlorophyllide a => h h H+ + nadph h Nicotinamide adenine dinucleotide phosphate - reduced + cholphyc1 h Chlorophyll c1 in the chloroplast. nadp h+pchlda h+photon h→h h+nadph h+cholphyc1 h, no gene assigned.
- malACP h Malonyl-[acyl-carrier protein] + h h H+ + ocACP h Octanoyl-ACP (n-C8:0ACP) => 3odecACP h 3-Oxodecanoyl-[acyl-carrier protein] + co2 h CO2 CO2 + ACP h Acyl carrier protein in the chloroplast. h h+malACP h+ocACP h→3odecACP h+ACP h+co2 h, encoded by WP_011098136.
- 4 h h H+ + uppg3 h Uroporphyrinogen III => cpppg3 h Coproporphyrinogen III + 4 co2 h CO2 CO2 in the chloroplast. 4.0h h+uppg3 h→4.0co2 h+cpppg3 h (EC 4.1.1.37), encoded by WP_004090618.
- nadh h Nicotinamide adenine dinucleotide - reduced + h h H+ + dhap h Dihydroxyacetone phosphate <=> glyc3p h Glycerol 3-phosphate + nad h Nicotinamide adenine dinucleotide in the chloroplast. dhap h+h h+nadh h⇌glyc3p h+nad h (EC 1.1.1.94, 1.1.1.8), encoded by WP_004572788.
- glyc3p h Glycerol 3-phosphate + cdp12dgr1819Z160 h CDP-1-(11Z)-octadecenoyl,2-hexadecanoyl-sn-glycerol => pgp1819Z160 h Phosphatidylglycerophosphate (1-(9Z)-octadecenoyl,2-hexadecanoyl, 18:1(9Z)/16:0) + h h H+ + cmp h CMP C9H12N3O8P in the chloroplast. cdp12dgr1819Z160 h+glyc3p h→cmp h+h h+pgp1819Z160 h, encoded by WP_004089556.
- 3ooctdACP h 3-Oxooctadecanoyl-[acyl-carrier protein] + h h H+ + nadph h Nicotinamide adenine dinucleotide phosphate - reduced => nadp h Nicotinamide adenine dinucleotide phosphate + 3hoctaACP h (R)-3-Hydroxyoctadecanoyl-[acyl-carrier protein] in the chloroplast. 3ooctdACP h+h h+nadph h→3hoctaACP h+nadp h (EC 1.1.1.100), encoded by WP_012382419 or WP_004083473 or WP_004089628 or WP_004089106 or WP_004085289.
- 13dpg h 3-Phospho-D-glyceroyl phosphate + h h H+ + nadph h Nicotinamide adenine dinucleotide phosphate - reduced <=> g3p h Glyceraldehyde 3-phosphate + nadp h Nicotinamide adenine dinucleotide phosphate + pi h Phosphate in the chloroplast. 13dpg h+h h+nadph h⇌g3p h+nadp h+pi h (EC 1.2.1.59, 1.2.1.13), encoded by WP_004089784.
- dhap h Dihydroxyacetone phosphate <=> g3p h Glyceraldehyde 3-phosphate in the chloroplast. dhap h⇌g3p h (EC 5.3.1.1), encoded by WP_004087940.
- skm5p h Shikimate 5-phosphate + pep h Phosphoenolpyruvate <=> 3psme h 5-O-(1-Carboxyvinyl)-3-phosphoshikimate + pi h Phosphate in the chloroplast. pep h+skm5p h⇌3psme h+pi h (EC 2.5.1.19), encoded by WP_004091079.
- 3psme h 5-O-(1-Carboxyvinyl)-3-phosphoshikimate => pi h Phosphate + chor h Chorismate in the chloroplast. 3psme h→chor h+pi h (EC 4.2.3.5), encoded by WP_004090653.
- hdeACP h Cis-hexadec-9-enoyl-[acyl-carrier protein] (n-C16:1) + malACP h Malonyl-[acyl-carrier protein] + h h H+ => 3ocvac11eACP h 3-oxo-cis-vacc-11-enoyl-[acyl-carrier protein] + co2 h CO2 CO2 + ACP h Acyl carrier protein in the chloroplast. h h+hdeACP h+malACP h→3ocvac11eACP h+ACP h+co2 h (EC 2.3.1.179), encoded by WP_011098136.
- 3ocvac11eACP h 3-oxo-cis-vacc-11-enoyl-[acyl-carrier protein] + h h H+ + nadph h Nicotinamide adenine dinucleotide phosphate - reduced => 3hcvac11eACP h (R)-3-hydroxy-cis-vacc-11-enoyl-[acyl-carrier protein] + nadp h Nicotinamide adenine dinucleotide phosphate in the chloroplast. 3ocvac11eACP h+h h+nadph h→3hcvac11eACP h+nadp h, encoded by WP_012382419 or WP_004083473 or WP_004089628 or WP_004089106 or WP_004085289.
- 3 h h H+ + mppp9me h Magnesium protoporphyrin IX monomethyl ester + 3 nadph h Nicotinamide adenine dinucleotide phosphate - reduced + 3 o2 h O2 O2 => 3 nadp h Nicotinamide adenine dinucleotide phosphate + dvpchlda h Divinylprotochlorophyllide a + 5 h2o h H2O H2O in the chloroplast. 3.0h h+mppp9me h+3.0nadph h+3.0o2 h→dvpchlda h+5.0h2o h+3.0nadp h, no gene assigned.
- ddcaACP h Dodecanoyl-ACP (n-C12:0ACP) + malACP h Malonyl-[acyl-carrier protein] + h h H+ => co2 h CO2 CO2 + ACP h Acyl carrier protein + 3omrsACP h 3-Oxotetradecanoyl-[acyl-carrier protein] in the chloroplast. ddcaACP h+h h+malACP h→3omrsACP h+ACP h+co2 h, encoded by WP_011098136.
- nad h Nicotinamide adenine dinucleotide + dhlam h Dihydrolipoamide C8H17NOS2 <=> nadh h Nicotinamide adenine dinucleotide - reduced + h h H+ + lpam h Lipoamide C8H15NOS2 in the chloroplast. dhlam h+nad h⇌h h+lpam h+nadh h (EC 1.8.1.4), encoded by WP_004087874.
- hexACP h Hexanoyl-ACP (n-C6:0ACP) + malACP h Malonyl-[acyl-carrier protein] + h h H+ => co2 h CO2 CO2 + ACP h Acyl carrier protein + 3ooctACP h 3-Oxooctanoyl-[acyl-carrier protein] in the chloroplast. h h+hexACP h+malACP h→3ooctACP h+ACP h+co2 h, encoded by WP_011098136.
- malACP h Malonyl-[acyl-carrier protein] + h h H+ + dcaACP h Decanoyl-ACP (n-C10:0ACP) => co2 h CO2 CO2 + ACP h Acyl carrier protein + 3oddecACP h 3-Oxododecanoyl-[acyl-carrier protein] in the chloroplast. dcaACP h+h h+malACP h→3oddecACP h+ACP h+co2 h, encoded by WP_011098136.
- malACP h Malonyl-[acyl-carrier protein] + h h H+ + palmACP h Palmitoyl-ACP (n-C16:0ACP) => 3ooctdACP h 3-Oxooctadecanoyl-[acyl-carrier protein] + co2 h CO2 CO2 + ACP h Acyl carrier protein in the chloroplast. h h+malACP h+palmACP h→3ooctdACP h+ACP h+co2 h, encoded by WP_011098136.
- myrsACP h Myristoyl-ACP (n-C14:0ACP) + malACP h Malonyl-[acyl-carrier protein] + h h H+ => 3opalmACP h 3-Oxohexadecanoyl-[acyl-carrier protein] + co2 h CO2 CO2 + ACP h Acyl carrier protein in the chloroplast. h h+malACP h+myrsACP h→3opalmACP h+ACP h+co2 h, encoded by WP_011098136.
- nadh h Nicotinamide adenine dinucleotide - reduced + h h H+ + aspsa h L-Aspartate 4-semialdehyde <=> hom L h L-Homoserine + nad h Nicotinamide adenine dinucleotide in the chloroplast. aspsa h+h h+nadh h⇌hom L h+nad h, encoded by WP_012382659.
- 3c2hmp h 3-Carboxy-2-hydroxy-4-methylpentanoate + nad h Nicotinamide adenine dinucleotide => nadh h Nicotinamide adenine dinucleotide - reduced + 3c4mop h 3-Carboxy-4-methyl-2-oxopentanoate + h h H+ in the chloroplast. nad h+3c2hmp h→h h+nadh h+3c4mop h, encoded by WP_004087529 or WP_011098088.
- 2 h h H+ + 2 fdxrd h Reduced ferredoxin + o2 h O2 O2 => 2 fdxox h Oxidized ferredoxin + h2o2 h Hydrogen peroxide in the chloroplast. 2.0fdxrd h+2.0h h+o2 h⇌2.0fdxox h+h2o2 h, no gene assigned. Closed in the default model.
- nadh h Nicotinamide adenine dinucleotide - reduced + h h H+ + gthox h Oxidized glutathione => 2 gthrd h Reduced glutathione + nad h Nicotinamide adenine dinucleotide in the chloroplast. gthox h+h h+nadh h→2.0gthrd h+nad h (EC 1.8.1.7), encoded by WP_004087874.
- pgp1819Z160 h Phosphatidylglycerophosphate (1-(9Z)-octadecenoyl,2-hexadecanoyl, 18:1(9Z)/16:0) + h2o h H2O H2O => pi h Phosphate + pg1819Z160 h Phosphatidylglycerol (1-(9Z)-octadecenoyl,2-hexadecanoyl, 18:1(9Z)/16:0) in the chloroplast. h2o h+pgp1819Z160 h→pg1819Z160 h+pi h, no gene assigned.
- glyc3p h Glycerol 3-phosphate + cdp12dgr1619Z160 h CDP-1,2-diacyl-sn-glycerol(16:1(9Z)/16:0) => h h H+ + cmp h CMP C9H12N3O8P + pgp1619Z160 h Phosphatidylglycerophosphate(16:1(9Z)/16:0) in the chloroplast. glyc3p h+cdp12dgr1619Z160 h→cmp h+h h+pgp1619Z160 h, encoded by WP_004089556.
- pgp1619Z160 h Phosphatidylglycerophosphate(16:1(9Z)/16:0) + h2o h H2O H2O => pi h Phosphate + pg1619Z160 h Phosphatidylglycerol(16:1(9Z)/16:0) in the chloroplast. h2o h+pgp1619Z160 h→pi h+pg1619Z160 h, no gene assigned.
- glyc3p h Glycerol 3-phosphate + cdp12dgr205n3160 h CDP-1,2-diacyl-sn-glycerol(20:5(5Z,8Z,11Z,14Z,17Z)/16:0) => pgp205n3160 h Phosphatidylglycerophosphate(20:5(5Z,8Z,11Z,14Z,17Z)/16:0) + h h H+ + cmp h CMP C9H12N3O8P in the chloroplast. glyc3p h+cdp12dgr205n3160 h→cmp h+h h+pgp205n3160 h, encoded by WP_004089556.
- pgp205n3160 h Phosphatidylglycerophosphate(20:5(5Z,8Z,11Z,14Z,17Z)/16:0) + h2o h H2O H2O => pi h Phosphate + pg205n3160 h Phosphatidylglycerol(20:5(5Z,8Z,11Z,14Z,17Z)/16:0) in the chloroplast. h2o h+pgp205n3160 h→pi h+pg205n3160 h, no gene assigned.
- cdp12dgr160 h CDP-1,2-diacyl-sn-glycerol(16:0/16:0) + glyc3p h Glycerol 3-phosphate => h h H+ + pgp160 h Phosphatidylglycerophosphate (dihexadecanoyl, n-C16:0) + cmp h CMP C9H12N3O8P in the chloroplast. glyc3p h+cdp12dgr160 h→cmp h+h h+pgp160 h, encoded by WP_004089556.
- pgp160 h Phosphatidylglycerophosphate (dihexadecanoyl, n-C16:0) + h2o h H2O H2O => pi h Phosphate + pg160 h Phosphatidylglycerol (dihexadecanoyl, n-C16:0) in the chloroplast. h2o h+pgp160 h→pi h+pg160 h, no gene assigned.
- iscssh h IscS with bound sulfur + nadph h Nicotinamide adenine dinucleotide phosphate - reduced + athis h Thiamine biosynthesis intermediate 4 => amp h AMP C10H12N5O7P + nadp h Nicotinamide adenine dinucleotide phosphate + iscsh h Thiamine biosynthesis intermediate 2 + thissh h Thiamine biosynthesis intermediate 5 in the chloroplast. nadph h+iscssh h+athis h→amp h+nadp h+iscsh h+thissh h, no gene assigned.
- 1agpe140 c 1-Acyl-sn-glycero-3-phosphoethanolamine (n-C14:0) + h2o c H2O H2O => h c H+ + g3pe c Sn-Glycero-3-phosphoethanolamine + ttdca c Tetradecanoate (n-C14:0) in the cytosol. h2o c+1agpe140 c→g3pe c+h c+ttdca c, encoded by WP_004087316.
- ser L h L-Serine + trnasecys h TRNA(SeCys) + atp h ATP C10H12N5O13P3 => amp h AMP C10H12N5O7P + ppi h Diphosphate + sertrna sec h L-Seryl-tRNA(Sec) in the chloroplast. atp h+ser L h+trnasecys h→amp h+ppi h+sertrna sec h, encoded by WP_004088264.
- atp c ATP C10H12N5O13P3 + 12dgr141 c 1,2-Diacyl-sn-glycerol (ditetradec-7-enoyl, n-C14:1) => adp c ADP C10H12N5O10P2 + h c H+ + pa141 c 1,2-ditetradec-7-enoyl-sn-glycerol 3-phosphate in the cytosol. 12dgr141 c+atp c→adp c+h c+pa141 c, encoded by WP_004091057.
- h2o c H2O H2O + acgam6p c N-Acetyl-D-glucosamine 6-phosphate => ac c Acetate + gam6p c D-Glucosamine 6-phosphate in the cytosol. acgam6p c+h2o c→ac c+gam6p c (EC 3.5.1.25), encoded by WP_004089084.
- rhcys c S-Ribosyl-L-homocysteine + h2o c H2O H2O => hcys L c L-Homocysteine + rib D c D-Ribose in the cytosol. h2o c+rhcys c→hcys L c+rib D c (EC 4.4.1.21), no gene assigned.
- rib D c D-Ribose + atp c ATP C10H12N5O13P3 => r5p c Alpha-D-Ribose 5-phosphate + adp c ADP C10H12N5O10P2 + h c H+ in the cytosol. atp c+rib D c→adp c+h c+r5p c (EC 2.7.1.15), encoded by WP_004089916.
- neoxan h Neoxanthin => diadinx h Diadinoxanthin + h2o h H2O H2O in the chloroplast. neoxan h→h2o h+diadinx h, no gene assigned.
- 4 ppbng h Porphobilinogen + h2o h H2O H2O => 4 nh4 h Ammonium + hmbil h Hydroxymethylbilane in the chloroplast. h2o h+4.0ppbng h→hmbil h+4.0nh4 h (EC 4.3.1.8, 2.5.1.61), encoded by WP_004087310.
- 5mdr1p c 5-Methylthio-5-deoxy-D-ribose 1-phosphate <=> 5mdru1p c 5-Methylthio-5-deoxy-D-ribulose 1-phosphate in the cytosol. 5mdr1p c⇌5mdru1p c (EC 5.3.1.23), encoded by WP_004090360.
- 5mdru1p c 5-Methylthio-5-deoxy-D-ribulose 1-phosphate => dkmpp c 2,3-diketo-5-methylthio-1-phosphopentane + h2o c H2O H2O in the cytosol. 5mdru1p c→h2o c+dkmpp c (EC 4.2.1.109), encoded by WP_004088323.
- adphep LD c ADP-L-glycero-D-manno-heptose + phhlipa c Phospho-heptosyl-heptosyl-kdo2-lipidA => adp c ADP C10H12N5O10P2 + h c H+ + hphhlipa c Heptosyl-phospho-heptosyl-heptosyl-kdo2-lipidA in the cytosol. adphep LD c+phhlipa c→adp c+h c+hphhlipa c, encoded by WP_004088625.
- lcts p Lactose C12H22O11 + h2o p H2O H2O => gal p D-Galactose + glc D p D-Glucose in the periplasm. h2o p+lcts p→gal p+glc D p (EC 3.2.1.108, 3.2.1.23), encoded by WP_011098193.
- asp L c L-Aspartate => fum c Fumarate + nh4 c Ammonium in the cytosol. asp L c→fum c+nh4 c (EC 4.3.1.1), encoded by WP_011097773.
- tmp c Trimetaphosphate P3O9 + h2o c H2O H2O => h c H+ + pppi c Inorganic triphosphate in the cytosol. h2o c+tmp c→h c+pppi c, no gene assigned.
- 1agpe181 c 1-Acyl-sn-glycero-3-phosphoethanolamine (n-C18:1) + h2o c H2O H2O => h c H+ + g3pe c Sn-Glycero-3-phosphoethanolamine + ocdcea c Octadecenoate (n-C18:1) in the cytosol. h2o c+1agpe181 c→g3pe c+h c+ocdcea c, encoded by WP_004087316.
- fcl L c L-fuculose + atp c ATP C10H12N5O13P3 => adp c ADP C10H12N5O10P2 + h c H+ + fc1p c L-Fuculose 1-phosphate in the cytosol. atp c+fcl L c→adp c+fc1p c+h c (EC 2.7.1.51), encoded by WP_004088276.
- trnaasp c TRNA(Asp) + asp L c L-Aspartate + atp c ATP C10H12N5O13P3 => amp c AMP C10H12N5O7P + asptrna c L-Aspartyl-tRNA(Asp) + ppi c Diphosphate in the cytosol. asp L c+atp c+trnaasp c→amp c+asptrna c+ppi c (EC 6.1.1.12, 6.1.1.23), encoded by WP_004089732 or WP_004090013.
- h2o c H2O H2O + gtp c GTP C10H12N5O14P3 => h c H+ + gmp c GMP C10H12N5O8P + ppi c Diphosphate in the cytosol. gtp c+h2o c→gmp c+h c+ppi c (EC 3.6.1.8, 3.6.1.9), encoded by WP_011097520.
- nmn c NMN C11H14N2O8P + h2o c H2O H2O => nicrnt c Nicotinate D-ribonucleotide + nh4 c Ammonium in the cytosol. h2o c+nmn c→nh4 c+nicrnt c (EC 3.5.1.42), no gene assigned.
- 7 ipdp m Isopentenyl diphosphate + grdp m Geranyl diphosphate => 7 ppi m Diphosphate + npdp m All-trans-Nonaprenyl diphosphate in the mitochondria. 7.0ipdp m+grdp m→7.0ppi m+npdp m, encoded by WP_004083792.
- 4hbz m 4-Hydroxybenzoate + npdp m All-trans-Nonaprenyl diphosphate => 3nphb m 3-Nonaprenyl-4-hydroxybenzoate + ppi m Diphosphate in the mitochondria. 4hbz m+npdp m→ppi m+3nphb m, no gene assigned.
- o2 m O2 O2 + nadph m Nicotinamide adenine dinucleotide phosphate - reduced + 3nphb m 3-Nonaprenyl-4-hydroxybenzoate + h m H+ => h2o m H2O H2O + nadp m Nicotinamide adenine dinucleotide phosphate + 3npdhb m 3-Nonaprenyl-4,5-dihydroxybenzoate in the mitochondria. h m+nadph m+o2 m+3nphb m→h2o m+nadp m+3npdhb m, no gene assigned.
- amet m S-Adenosyl-L-methionine + 3npdhb m 3-Nonaprenyl-4,5-dihydroxybenzoate => me3dhnpdh m 3-nonaprenyl-4-hydroxy-5-methoxybenzoate + ahcys m S-Adenosyl-L-homocysteine + h m H+ in the mitochondria. amet m+3npdhb m→ahcys m+h m+me3dhnpdh m, no gene assigned.
- malACP m Malonyl-[acyl-carrier protein] + ddcaACP m Dodecanoyl-ACP (n-C12:0ACP) + h m H+ => ACP m Acyl carrier protein + 3omrsACP m 3-Oxotetradecanoyl-[acyl-carrier protein] + co2 m CO2 CO2 in the mitochondria. ddcaACP m+h m+malACP m→ACP m+co2 m+3omrsACP m, encoded by WP_011098136.
- malcoa m Malonyl CoA C24H33N7O19P3S + ACP m Acyl carrier protein <=> malACP m Malonyl-[acyl-carrier protein] + coa m Coenzyme A in the mitochondria. ACP m+malcoa m⇌coa m+malACP m (EC 2.3.1.86, 2.3.1.85, 2.3.1.39), encoded by WP_014607396.
- coa m Coenzyme A + nad m Nicotinamide adenine dinucleotide + 2oxoadp m 2 Oxoadipate C6H6O5 => glutcoa m Glutaryl-CoA mitochondria + co2 m CO2 CO2 + nadh m Nicotinamide adenine dinucleotide - reduced in the mitochondria. 2oxoadp m+coa m+nad m→co2 m+nadh m+glutcoa m (EC 2.3.1.61, 1.2.4.2, 1.2.1.52, 1.8.1.4), no gene assigned.
- icit m Isocitrate + nad m Nicotinamide adenine dinucleotide <=> akg m 2-Oxoglutarate + co2 m CO2 CO2 + nadh m Nicotinamide adenine dinucleotide - reduced in the mitochondria. icit m+nad m⇌akg m+co2 m+nadh m (EC 1.1.1.41, 1.1.1.286), encoded by WP_004087502.
- val L m L-Valine + akg m 2-Oxoglutarate <=> glu L m L-Glutamate + 3mob m 3-Methyl-2-oxobutanoate in the mitochondria. akg m+val L m⇌3mob m+glu L m (EC 2.6.1.6, 2.6.1.42), encoded by WP_011097801.
- mlthf m 5,10-Methylenetetrahydrofolate + 3mob m 3-Methyl-2-oxobutanoate + h2o m H2O H2O => 2dhp m 2-Dehydropantoate + thf m 5,6,7,8-Tetrahydrofolate in the mitochondria. 3mob m+h2o m+mlthf m→2dhp m+thf m (EC 2.1.2.11), encoded by WP_004572960.
- ser L m L-Serine + thf m 5,6,7,8-Tetrahydrofolate <=> gly m Glycine + mlthf m 5,10-Methylenetetrahydrofolate + h2o m H2O H2O in the mitochondria. ser L m+thf m⇌gly m+h2o m+mlthf m (EC 2.1.2.1), encoded by WP_012382734.
- gly m Glycine + thf m 5,6,7,8-Tetrahydrofolate + nad m Nicotinamide adenine dinucleotide => mlthf m 5,10-Methylenetetrahydrofolate + nh4 m Ammonium + co2 m CO2 CO2 + nadh m Nicotinamide adenine dinucleotide - reduced in the mitochondria. gly m+nad m+thf m→co2 m+mlthf m+nadh m+nh4 m (EC 1.8.1.4, 1.4.4.2, 2.1.2.10), no gene assigned.
- 4mop m 4-Methyl-2-oxopentanoate + coa m Coenzyme A + nad m Nicotinamide adenine dinucleotide <=> ivcoa m Isovaleryl-CoA + co2 m CO2 CO2 + nadh m Nicotinamide adenine dinucleotide - reduced in the mitochondria. 4mop m+coa m+nad m⇌co2 m+nadh m+ivcoa m (EC 1.2.1.25), no gene assigned.
- gthox m Oxidized glutathione + h m H+ + nadh m Nicotinamide adenine dinucleotide - reduced <=> 2 gthrd m Reduced glutathione + nad m Nicotinamide adenine dinucleotide in the mitochondria. gthox m+h m+nadh m⇌2.0gthrd m+nad m (EC 1.8.1.7), encoded by WP_004087874.
- 3hhd691215coa m 3-hydroxy-(6Z,9Z,12Z,15Z)-hexadecatetraenoyl-CoA + nad m Nicotinamide adenine dinucleotide => 3ohd691215coa m 3-oxo-(6Z,9Z,12Z,15Z)-hexadecatetraenoyl-CoA + h m H+ + nadh m Nicotinamide adenine dinucleotide - reduced in the mitochondria. nad m+3hhd691215coa m→h m+nadh m+3ohd691215coa m, encoded by WP_012382419 or WP_004083473.
- 3c4mop m 3-Carboxy-4-methyl-2-oxopentanoate + h m H+ => 4mop m 4-Methyl-2-oxopentanoate + co2 m CO2 CO2 in the mitochondria. 3c4mop m+h m→4mop m+co2 m (EC 1.1.1.85), no gene assigned.
- leu L m L-Leucine + akg m 2-Oxoglutarate <=> 4mop m 4-Methyl-2-oxopentanoate + glu L m L-Glutamate in the mitochondria. akg m+leu L m⇌4mop m+glu L m (EC 2.6.1.6, 2.6.1.42, 2.6.1.67), encoded by WP_011097801.
- glu L m L-Glutamate + h m H+ => 4abut m 4-Aminobutanoate + co2 m CO2 CO2 in the mitochondria. glu L m+h m→4abut m+co2 m, no gene assigned.
- pyr m Pyruvate + 4abut m 4-Aminobutanoate => ala L m L-Alanine + sucsal m Succinic semialdehyde in the mitochondria. 4abut m+pyr m→ala L m+sucsal m, encoded by WP_004089174 or WP_012382421.
- pyr m Pyruvate + gln L m L-Glutamine <=> 2ogm m 2-Oxoglutaramate + ala L m L-Alanine in the mitochondria. pyr m+gln L m⇌ala L m+2ogm m, encoded by WP_004085070.
- 2ogm m 2-Oxoglutaramate + h2o m H2O H2O => nh4 m Ammonium + akg m 2-Oxoglutarate in the mitochondria. h2o m+2ogm m→akg m+nh4 m, encoded by WP_004088445.
- orn m Ornithine + akg m 2-Oxoglutarate <=> glu5sa m L-Glutamate 5-semialdehyde + glu L m L-Glutamate in the mitochondria. akg m+orn m⇌glu5sa m+glu L m (EC 2.6.1.13), encoded by WP_004089174 or WP_012382421.
- glu5sa m L-Glutamate 5-semialdehyde <=> 1pyr5c m 1-Pyrroline-5-carboxylate + h2o m H2O H2O + h m H+ in the mitochondria. glu5sa m⇌1pyr5c m+h2o m+h m, no gene assigned.
- 1pyr5c m 1-Pyrroline-5-carboxylate + nadph m Nicotinamide adenine dinucleotide phosphate - reduced + 2 h m H+ => nadp m Nicotinamide adenine dinucleotide phosphate + pro L m L-Proline in the mitochondria. 1pyr5c m+2.0h m+nadph m→nadp m+pro L m (EC 1.5.1.2), encoded by WP_004087478.
- icit m Isocitrate + nadp m Nicotinamide adenine dinucleotide phosphate <=> nadph m Nicotinamide adenine dinucleotide phosphate - reduced + akg m 2-Oxoglutarate + co2 m CO2 CO2 in the mitochondria. icit m+nadp m⇌akg m+co2 m+nadph m (EC 1.1.1.42), encoded by WP_004087502.
- ile L m L-Isoleucine + akg m 2-Oxoglutarate <=> glu L m L-Glutamate + 3mop m (S)-3-Methyl-2-oxopentanoate in the mitochondria. akg m+ile L m⇌3mop m+glu L m (EC 2.6.1.42), encoded by WP_011097801.
- coa m Coenzyme A + nad m Nicotinamide adenine dinucleotide + 3mop m (S)-3-Methyl-2-oxopentanoate <=> 2mbcoa m 2-Methylbutanoyl-CoA + co2 m CO2 CO2 + nadh m Nicotinamide adenine dinucleotide - reduced in the mitochondria. 3mop m+coa m+nad m⇌co2 m+nadh m+2mbcoa m (EC 1.2.1.25), no gene assigned.
- o2 m O2 O2 + 3nphb m 3-Nonaprenyl-4-hydroxybenzoate + h m H+ + nadh m Nicotinamide adenine dinucleotide - reduced => h2o m H2O H2O + nad m Nicotinamide adenine dinucleotide + 3npdhb m 3-Nonaprenyl-4,5-dihydroxybenzoate in the mitochondria. h m+nadh m+o2 m+3nphb m→h2o m+nad m+3npdhb m, no gene assigned.
- nad m Nicotinamide adenine dinucleotide + 3hd6coa m 3-hydroxy-(6Z)-dodecenoyl-CoA => 3od6coa m 3-oxo-(6Z)-dodecenoyl-CoA + h m H+ + nadh m Nicotinamide adenine dinucleotide - reduced in the mitochondria. nad m+3hd6coa m→h m+nadh m+3od6coa m, encoded by WP_012382419 or WP_004083473.
- malACP m Malonyl-[acyl-carrier protein] + hexACP m Hexanoyl-ACP (n-C6:0ACP) + h m H+ => ACP m Acyl carrier protein + 3ooctACP m 3-Oxooctanoyl-[acyl-carrier protein] + co2 m CO2 CO2 in the mitochondria. h m+malACP m+hexACP m→ACP m+co2 m+3ooctACP m, encoded by WP_011098136.
- ACP m Acyl carrier protein + accoa m Acetyl-CoA => acACP m Acetyl-ACP + coa m Coenzyme A in the mitochondria. ACP m+accoa m→acACP m+coa m (EC 2.3.1.180, 2.3.1.179, 2.3.1.86, 2.3.1.85, 2.3.1.41, 2.3.1.38), encoded by WP_014607396.
- malACP m Malonyl-[acyl-carrier protein] + acACP m Acetyl-ACP + h m H+ => actACP m Acetoacetyl-ACP + ACP m Acyl carrier protein + co2 m CO2 CO2 in the mitochondria. acACP m+h m+malACP m→ACP m+co2 m+actACP m, encoded by WP_011098136.
- coa m Coenzyme A + adhlam m S-Acetyldihydrolipoamide <=> accoa m Acetyl-CoA + dhlam m Dihydrolipoamide C8H17NOS2 in the mitochondria. coa m+adhlam m⇌accoa m+dhlam m (EC 2.3.1.12, 2.3.1.168), encoded by WP_004087876.
- atp m ATP C10H12N5O13P3 + hco3 m Bicarbonate + accoa m Acetyl-CoA => malcoa m Malonyl CoA C24H33N7O19P3S + h m H+ + adp m ADP C10H12N5O10P2 + pi m Phosphate in the mitochondria. accoa m+atp m+hco3 m→adp m+h m+malcoa m+pi m (EC 6.4.1.2), no gene assigned.
- malACP m Malonyl-[acyl-carrier protein] + h m H+ + dcaACP m Decanoyl-ACP (n-C10:0ACP) => ACP m Acyl carrier protein + 3oddecACP m 3-Oxododecanoyl-[acyl-carrier protein] + co2 m CO2 CO2 in the mitochondria. dcaACP m+h m+malACP m→ACP m+co2 m+3oddecACP m, encoded by WP_011098136.
- malACP m Malonyl-[acyl-carrier protein] + myrsACP m Myristoyl-ACP (n-C14:0ACP) + h m H+ => ACP m Acyl carrier protein + 3opalmACP m 3-Oxohexadecanoyl-[acyl-carrier protein] + co2 m CO2 CO2 in the mitochondria. h m+malACP m+myrsACP m→ACP m+co2 m+3opalmACP m, encoded by WP_011098136.
- 2hglut m 2-Hydroxyglutarate + nad m Nicotinamide adenine dinucleotide <=> h m H+ + akg m 2-Oxoglutarate + nadh m Nicotinamide adenine dinucleotide - reduced in the mitochondria. nad m+2hglut m⇌akg m+h m+nadh m, encoded by WP_004088326.
- akg m 2-Oxoglutarate + 4abut m 4-Aminobutanoate <=> sucsal m Succinic semialdehyde + glu L m L-Glutamate in the mitochondria. 4abut m+akg m⇌glu L m+sucsal m (EC 2.6.1.19), encoded by WP_004089174 or WP_012382421.
- asp L m L-Aspartate + akg m 2-Oxoglutarate <=> glu L m L-Glutamate + oaa m Oxaloacetate in the mitochondria. akg m+asp L m⇌glu L m+oaa m (EC 2.6.1.1), encoded by WP_004085070.
- gln L m L-Glutamine + h m H+ + akg m 2-Oxoglutarate + nadh m Nicotinamide adenine dinucleotide - reduced => 2 glu L m L-Glutamate + nad m Nicotinamide adenine dinucleotide in the mitochondria. akg m+h m+nadh m+gln L m→2.0glu L m+nad m, no gene assigned.
- 3hod912coa m 3-hydroxy-(9Z,12Z)-octadecadienoyl-CoA + nad m Nicotinamide adenine dinucleotide => 3ood912coa m 3-oxo-(9Z,12Z)-octadecadienoyl-CoA + h m H+ + nadh m Nicotinamide adenine dinucleotide - reduced in the mitochondria. nad m+3hod912coa m→h m+nadh m+3ood912coa m, encoded by WP_012382419 or WP_004083473.
- aacoa m Acetoacetyl-CoA + h m H+ + nadh m Nicotinamide adenine dinucleotide - reduced <=> nad m Nicotinamide adenine dinucleotide + 3hbcoa m (S)-3-Hydroxybutanoyl-CoA in the mitochondria. aacoa m+h m+nadh m⇌nad m+3hbcoa m (EC 1.1.1.35), encoded by WP_012382419 or WP_004083473.
- 3hhdcoa m (S)-3-Hydroxyhexadecanoyl-CoA + nad m Nicotinamide adenine dinucleotide => h m H+ + 3ohdcoa m 3-Oxohexadecanoyl-CoA + nadh m Nicotinamide adenine dinucleotide - reduced in the mitochondria. h m+nadh m+3ohdcoa m←nad m+3hhdcoa m (EC 1.1.1.211, 1.1.1.35), encoded by WP_012382419 or WP_004083473.
- malACP m Malonyl-[acyl-carrier protein] + h m H+ + ocACP m Octanoyl-ACP (n-C8:0ACP) => 3odecACP m 3-Oxodecanoyl-[acyl-carrier protein] + ACP m Acyl carrier protein + co2 m CO2 CO2 in the mitochondria. h m+malACP m+ocACP m→ACP m+co2 m+3odecACP m, encoded by WP_011098136.
- nad m Nicotinamide adenine dinucleotide + 3hmp m 3-Hydroxy-2-methylpropanoate <=> h m H+ + 2mop m 2-Methyl-3-oxopropanoate + nadh m Nicotinamide adenine dinucleotide - reduced in the mitochondria. nad m+3hmp m⇌h m+nadh m+2mop m (EC 1.1.1.31), encoded by WP_012382419 or WP_004083473.
- 3hmbcoa m (S)-3-Hydroxy-2-methylbutyryl-CoA + nad m Nicotinamide adenine dinucleotide <=> 2maacoa m 2-Methyl-3-acetoacetyl-CoA + h m H+ + nadh m Nicotinamide adenine dinucleotide - reduced in the mitochondria. nad m+3hmbcoa m⇌h m+nadh m+2maacoa m (EC 1.1.1.35, 1.1.1.178), encoded by WP_012382419 or WP_004083473.
- ala L m L-Alanine + pimACP m Pimeloyl-[acyl-carrier protein] + h m H+ => 8aonn m 8-Amino-7-oxononanoate + ACP m Acyl carrier protein + co2 m CO2 CO2 in the mitochondria. ala L m+h m+pimACP m→ACP m+co2 m+8aonn m, encoded by WP_004090644.
- malACP m Malonyl-[acyl-carrier protein] + butACP m Butyryl-ACP (n-C4:0ACP) + h m H+ => ACP m Acyl carrier protein + 3ohexACP m 3-Oxohexanoyl-[acyl-carrier protein] + co2 m CO2 CO2 in the mitochondria. h m+malACP m+butACP m→ACP m+co2 m+3ohexACP m, encoded by WP_011098136.
- gthox m Oxidized glutathione + nadph m Nicotinamide adenine dinucleotide phosphate - reduced + h m H+ => 2 gthrd m Reduced glutathione + nadp m Nicotinamide adenine dinucleotide phosphate in the mitochondria. gthox m+h m+nadph m→2.0gthrd m+nadp m (EC 1.8.1.7), encoded by WP_004087874.
- 3pg m 3-Phospho-D-glycerate + nad m Nicotinamide adenine dinucleotide <=> h m H+ + 3php m 3-Phosphohydroxypyruvate + nadh m Nicotinamide adenine dinucleotide - reduced in the mitochondria. nad m+3pg m⇌h m+nadh m+3php m, encoded by WP_004088326.
- g3p m Glyceraldehyde 3-phosphate + nad m Nicotinamide adenine dinucleotide + pi m Phosphate <=> 13dpg m 3-Phospho-D-glyceroyl phosphate + h m H+ + nadh m Nicotinamide adenine dinucleotide - reduced in the mitochondria. nad m+pi m+g3p m⇌h m+nadh m+13dpg m (EC 1.2.1.59, 1.2.1.12), encoded by WP_004089784.
- 13dpg m 3-Phospho-D-glyceroyl phosphate + adp m ADP C10H12N5O10P2 <=> 3pg m 3-Phospho-D-glycerate + atp m ATP C10H12N5O13P3 in the mitochondria. adp m+13dpg m⇌atp m+3pg m (EC 2.7.2.3), encoded by WP_011098278.
- 3pg m 3-Phospho-D-glycerate <=> 2pg m D-Glycerate 2-phosphate in the mitochondria. 3pg m⇌2pg m (EC 5.4.2.1, 5.4.2.12, 5.4.2.11), encoded by WP_004572908.
- h m H+ + lpam m Lipoamide C8H15NOS2 + akg m 2-Oxoglutarate <=> sdhlam_m_S Succinyldihydrolipoamide C12H20NO4S2 + co2 m CO2 CO2 in the mitochondria. akg m+h m+lpam m⇌co2 m+sdhlam m (EC 1.2.4.2), encoded by WP_011097772.
- nad m Nicotinamide adenine dinucleotide + dhlam m Dihydrolipoamide C8H17NOS2 <=> h m H+ + lpam m Lipoamide C8H15NOS2 + nadh m Nicotinamide adenine dinucleotide - reduced in the mitochondria. dhlam m+nad m⇌h m+lpam m+nadh m (EC 1.8.1.4), encoded by WP_004088198 or WP_004087874.
- me3dhnpdh m 3-nonaprenyl-4-hydroxy-5-methoxybenzoate + h m H+ => 2np6mep m 2-nonaprenyl-6-methoxyphenol + co2 m CO2 CO2 in the mitochondria. h m+me3dhnpdh m→co2 m+2np6mep m, no gene assigned.
- coa m Coenzyme A + 3mob m 3-Methyl-2-oxobutanoate + nad m Nicotinamide adenine dinucleotide <=> co2 m CO2 CO2 + nadh m Nicotinamide adenine dinucleotide - reduced + ibcoa m Isobutyryl-CoA in the mitochondria. 3mob m+coa m+nad m⇌co2 m+nadh m+ibcoa m (EC 1.2.1.25), no gene assigned.
- amob m S-Adenosyl-4-methylthio-2-oxobutanoate + nadh m Nicotinamide adenine dinucleotide - reduced => 2obut m 2-Oxobutanoate + 5mta m 5-Methylthioadenosine + nad m Nicotinamide adenine dinucleotide in the mitochondria. nadh m+amob m→2obut m+nad m+5mta m, no gene assigned.
- 3hh5coa m 3-hydroxy-(5Z)-hexenoyl-CoA + nad m Nicotinamide adenine dinucleotide => h m H+ + 3oh5coa m 3-oxo-(5Z)-hexenoyl-CoA + nadh m Nicotinamide adenine dinucleotide - reduced in the mitochondria. nad m+3hh5coa m→h m+nadh m+3oh5coa m, encoded by WP_012382419 or WP_004083473.
- 3htd58coa m 3-hydroxy-(5Z,8Z)-tetradecadienoyl-CoA + nad m Nicotinamide adenine dinucleotide => 3otd58coa m 3-oxo-(5Z,8Z)-tetradecadienoyl-CoA + h m H+ + nadh m Nicotinamide adenine dinucleotide - reduced in the mitochondria. nad m+3htd58coa m→h m+nadh m+3otd58coa m, encoded by WP_012382419 or WP_004083473.
- 3hhd7coa m 3-hydroxy-(7Z)-hexadecenoyl-CoA + nad m Nicotinamide adenine dinucleotide => 3ohd7coa m 3-oxo-(7Z)-hexadecenoyl-CoA + h m H+ + nadh m Nicotinamide adenine dinucleotide - reduced in the mitochondria. nad m+3hhd7coa m→h m+nadh m+3ohd7coa m, encoded by WP_012382419 or WP_004083473.
- 3hod6912coa m 3-hydroxy-(6Z,9Z,12Z)-octadecatrienoyl-CoA + nad m Nicotinamide adenine dinucleotide => 3ood6912coa m 3-oxo-(6Z,9Z,12Z)-octadecatrienoyl-CoA + h m H+ + nadh m Nicotinamide adenine dinucleotide - reduced in the mitochondria. nad m+3hod6912coa m→h m+nadh m+3ood6912coa m, encoded by WP_012382419 or WP_004083473.
- 3hdd69coa m 3-hydroxy-(6Z,9Z)-dodecadienoyl-CoA + nad m Nicotinamide adenine dinucleotide => h m H+ + 3od69coa m 3-oxo-(6Z,9Z)-dodecadienoyl-CoA + nadh m Nicotinamide adenine dinucleotide - reduced in the mitochondria. nad m+3hdd69coa m→h m+nadh m+3od69coa m, encoded by WP_012382419 or WP_004083473.
- 3hhcoa m (S)-3-Hydroxyhexanoyl-CoA + nad m Nicotinamide adenine dinucleotide => 3ohcoa m 3-Oxohexanoyl-CoA + h m H+ + nadh m Nicotinamide adenine dinucleotide - reduced in the mitochondria. h m+nadh m+3ohcoa m←nad m+3hhcoa m (EC 1.1.1.211, 1.1.1.35), encoded by WP_012382419 or WP_004083473.
- 3hddcoa m (S)-3-Hydroxydodecanoyl-CoA + nad m Nicotinamide adenine dinucleotide => 3oddcoa m 3-Oxododecanoyl-CoA + h m H+ + nadh m Nicotinamide adenine dinucleotide - reduced in the mitochondria. h m+nadh m+3oddcoa m←nad m+3hddcoa m (EC 1.1.1.211, 1.1.1.35), encoded by WP_012382419 or WP_004083473.
- 3hhd9coa m 3-hydroxy-(9Z)-hexadecenoyl-CoA + nad m Nicotinamide adenine dinucleotide => 3ohd9coa m 3-oxo-(9Z)-hexadecenoyl-CoA + h m H+ + nadh m Nicotinamide adenine dinucleotide - reduced in the mitochondria. nad m+3hhd9coa m→h m+nadh m+3ohd9coa m, encoded by WP_012382419 or WP_004083473.